SRR9220557.asm1 (Gibbons-Lab/2021_microbiome_course_data): Alanine and Aspartate Metabolism
Organism: an organism or community that the file does not name
5 reactions and 10 genes.
The model file names no subsystems; reactions are grouped by the subsystem or pathway that their identifiers have in BiGG, VMH, KEGG or MetaCyc, so a group may be only a fragment of its pathway.

- L-Alanine <-> D-Alanine in the cytosol. Alanine racemase (EC 5.1.1.1), encoded by k141_12_150 or k141_14_368. Rhea 20249, 20250; KEGG R00401; MetaNetX MNXR95693.
- 2-Oxoglutarate + L-Alanine <-> L-Glutamate + Pyruvate in the cytosol. L-alanine transaminase (EC 2.6.1.2), encoded by k141_13_80 or k141_14_354 or k141_14_632 or k141_8_8. Rhea 19453, 19454; KEGG R00258; MetaNetX MNXR95698.
- 2-Oxoglutarate + L-Aspartate <-> L-Glutamate + Oxaloacetate in the cytosol. Aspartate transaminase (EC 2.6.1.1), encoded by k141_13_80 or k141_14_632 or k141_14_679 or k141_8_8. Rhea 21824, 21825; KEGG R00355; MetaNetX MNXR96079.
- L-Asparagine + H2O -> L-Aspartate + Ammonium in the cytosol. L-asparaginase (EC 3.5.1.1, 3.5.1.38, 3.5.5.4), encoded by k141_14_59 or k141_14_838 or k141_7_3. Rhea 21016, 21017; KEGG R00485; MetaNetX MNXR96056.
- L-Aspartate + ATP + L-Glutamine + H2O -> AMP + L-Asparagine + L-Glutamate + H+ + Diphosphate in the cytosol. Asparagine synthase (glutamine-hydrolysing) (EC 6.3.5.4), encoded by k141_14_59. Rhea 12228, 12229; KEGG R00578; MetaNetX MNXR96059.

Genes: k141_12_150, k141_14_368, k141_13_80, k141_14_354, k141_14_632, k141_8_8, k141_14_59, k141_14_838, k141_7_3, k141_14_679